One subsystem of Brucella_SEED_model (jotech/gapseq), a genome-scale metabolic model of an organism or community that the file does not name: 8 reactions and 7 genes.
The model file names no subsystems; reactions are grouped by the subsystem or pathway that their identifiers have in BiGG, VMH, KEGG or MetaCyc, so a group may be only a fragment of its pathway.

- H2O + NAD + 3-Methylsalicylaldehyde <-> NADH + 2 H+ + 3-Methylsalicylate in the cytosol_0. rxn04723 (EC 1.2.1.-), encoded by fig|6666666.289771.peg.4602.
- NAD + (2-Naphthyl)methanol <-> NADH + H+ + 2-Naphthaldehyde in the cytosol_0. 2 naphthylmethanol NAD plus oxidoreductase (EC 1.1.1.1), encoded by fig|6666666.289771.peg.3908 or fig|6666666.289771.peg.224 or fig|6666666.289771.peg.1125 or fig|6666666.289771.peg.4214 or fig|6666666.289771.peg.4808.
- H2O + NAD + 2-Naphthaldehyde <-> NADH + 2 H+ + 2-Naphthoic acid in the cytosol_0. rxn04737 (EC 1.2.1.-), encoded by fig|6666666.289771.peg.4602.
- H2O + NAD + Salicylaldehyde <-> NADH + 2 H+ + SALC in the cytosol_0. salicylaldehyde:NAD+ oxidoreductase (EC 1.2.1.-, 1.2.1.65), encoded by fig|6666666.289771.peg.4602.
- NAD + 1-Naphthalenemethanol <-> NADH + H+ + 1-Naphthaldehyde in the cytosol_0. 1 hydroxymethylnaphthalene NAD plus oxidoreductase (EC 1.1.1.1), encoded by fig|6666666.289771.peg.4214 or fig|6666666.289771.peg.4808 or fig|6666666.289771.peg.1125 or fig|6666666.289771.peg.224 or fig|6666666.289771.peg.3908.
- H2O + NAD + 1-Naphthaldehyde <-> NADH + 2 H+ + 1-Naphthoic acid in the cytosol_0. rxn04727 (EC 1.2.1.-), encoded by fig|6666666.289771.peg.4602.
- NADH + O2 + H+ + 1-Naphthoic acid <-> NAD + cis-1,2-Dihydroxy-1,2-dihydro-8-carboxynaphthalene in the cytosol_0. rxn04728 (EC 1.14.12.-), encoded by fig|6666666.289771.peg.5078.
- H2O + NAD + 4-Hydroxymethylsalicylaldehyde <-> NADH + 2 H+ + 4-Hydroxymethylsalicylate in the cytosol_0. rxn04744 (EC 1.2.1.-), encoded by fig|6666666.289771.peg.4602.

Genes: fig|6666666.289771.peg.4602, fig|6666666.289771.peg.3908, fig|6666666.289771.peg.224, fig|6666666.289771.peg.1125, fig|6666666.289771.peg.4214, fig|6666666.289771.peg.4808, fig|6666666.289771.peg.5078

Subsystem: Naphthalene degradation